The Consensus Genome-Scale Metabolic Model of Yeast (hongzhonglu/digital_cell_course): Transport [ce, erm]
Organism: Saccharomyces cerevisiae S288C
46 reactions and 1 gene.

reaction | equation | compartment | EC | gene rule | PMID
r_3869: 1-phosphatidyl-1D-myo-inositol (1-16:0, 2-16:1) transport, ER membrane-cell envelope | 1-phosphatidyl-1D-myo-inositol (1-16:0, 2-16:1) [endoplasmic reticulum membrane] <-> 1-phosphatidyl-1D-myo-inositol (1-16:0, 2-16:1) [cell envelope] | several | - | - | -
r_3870: 1-phosphatidyl-1D-myo-inositol (1-16:1, 2-16:1) transport, ER membrane-cell envelope | 1-phosphatidyl-1D-myo-inositol (1-16:1, 2-16:1) [endoplasmic reticulum membrane] <-> 1-phosphatidyl-1D-myo-inositol (1-16:1, 2-16:1) [cell envelope] | several | - | - | -
r_3871: 1-phosphatidyl-1D-myo-inositol (1-18:0, 2-16:1) transport, ER membrane-cell envelope | 1-phosphatidyl-1D-myo-inositol (1-18:0, 2-16:1) [endoplasmic reticulum membrane] <-> 1-phosphatidyl-1D-myo-inositol (1-18:0, 2-16:1) [cell envelope] | several | - | - | -
r_3872: 1-phosphatidyl-1D-myo-inositol (1-18:1, 2-16:1) transport, ER membrane-cell envelope | 1-phosphatidyl-1D-myo-inositol (1-18:1, 2-16:1) [endoplasmic reticulum membrane] <-> 1-phosphatidyl-1D-myo-inositol (1-18:1, 2-16:1) [cell envelope] | several | - | - | -
r_3873: 1-phosphatidyl-1D-myo-inositol (1-16:0, 2-18:1) transport, ER membrane-cell envelope | 1-phosphatidyl-1D-myo-inositol (1-16:0, 2-18:1) [endoplasmic reticulum membrane] <-> 1-phosphatidyl-1D-myo-inositol (1-16:0, 2-18:1) [cell envelope] | several | - | - | -
r_3874: 1-phosphatidyl-1D-myo-inositol (1-16:1, 2-18:1) transport, ER membrane-cell envelope | 1-phosphatidyl-1D-myo-inositol (1-16:1, 2-18:1) [endoplasmic reticulum membrane] <-> 1-phosphatidyl-1D-myo-inositol (1-16:1, 2-18:1) [cell envelope] | several | - | - | -
r_3875: 1-phosphatidyl-1D-myo-inositol (1-18:0, 2-18:1) transport, ER membrane-cell envelope | 1-phosphatidyl-1D-myo-inositol (1-18:0, 2-18:1) [endoplasmic reticulum membrane] <-> 1-phosphatidyl-1D-myo-inositol (1-18:0, 2-18:1) [cell envelope] | several | - | - | -
r_3876: 1-phosphatidyl-1D-myo-inositol (1-18:1, 2-18:1) transport, ER membrane-cell envelope | 1-phosphatidyl-1D-myo-inositol (1-18:1, 2-18:1) [endoplasmic reticulum membrane] <-> 1-phosphatidyl-1D-myo-inositol (1-18:1, 2-18:1) [cell envelope] | several | - | - | -
r_3877: phosphatidylcholine (1-16:0, 2-16:1) transport, ER membrane-cell envelope | phosphatidylcholine (1-16:0, 2-16:1) [endoplasmic reticulum membrane] <-> phosphatidylcholine (1-16:0, 2-16:1) [cell envelope] | several | - | - | -
r_3878: phosphatidylcholine (1-16:1, 2-16:1) transport, ER membrane-cell envelope | phosphatidylcholine (1-16:1, 2-16:1) [endoplasmic reticulum membrane] <-> phosphatidylcholine (1-16:1, 2-16:1) [cell envelope] | several | - | - | -
r_3879: phosphatidylcholine (1-18:0, 2-16:1) transport, ER membrane-cell envelope | phosphatidylcholine (1-18:0, 2-16:1) [endoplasmic reticulum membrane] <-> phosphatidylcholine (1-18:0, 2-16:1) [cell envelope] | several | - | - | -
r_3880: phosphatidylcholine (1-18:1, 2-16:1) transport, ER membrane-cell envelope | phosphatidylcholine (1-18:1, 2-16:1) [endoplasmic reticulum membrane] <-> phosphatidylcholine (1-18:1, 2-16:1) [cell envelope] | several | - | - | -
r_3881: phosphatidylcholine (1-16:0, 2-18:1) transport, ER membrane-cell envelope | phosphatidylcholine (1-16:0, 2-18:1) [endoplasmic reticulum membrane] <-> phosphatidylcholine (1-16:0, 2-18:1) [cell envelope] | several | - | - | -
r_3882: phosphatidylcholine (1-16:1, 2-18:1) transport, ER membrane-cell envelope | phosphatidylcholine (1-16:1, 2-18:1) [endoplasmic reticulum membrane] <-> phosphatidylcholine (1-16:1, 2-18:1) [cell envelope] | several | - | - | -
r_3883: phosphatidylcholine (1-18:0, 2-18:1) transport, ER membrane-cell envelope | phosphatidylcholine (1-18:0, 2-18:1) [endoplasmic reticulum membrane] <-> phosphatidylcholine (1-18:0, 2-18:1) [cell envelope] | several | - | - | -
r_3884: phosphatidylcholine (1-18:1, 2-18:1) transport, ER membrane-cell envelope | phosphatidylcholine (1-18:1, 2-18:1) [endoplasmic reticulum membrane] <-> phosphatidylcholine (1-18:1, 2-18:1) [cell envelope] | several | - | - | -
r_3886: phosphatidylethanolamine (1-16:1, 2-16:1) transport, ER membrane-cell envelope | phosphatidylethanolamine (1-16:1, 2-16:1) [endoplasmic reticulum membrane] <-> phosphatidylethanolamine (1-16:1, 2-16:1) [cell envelope] | several | - | DRS2 [YAL026C] | -
r_3888: phosphatidylethanolamine (1-18:1, 2-16:1) transport, ER membrane-cell envelope | phosphatidylethanolamine (1-18:1, 2-16:1) [endoplasmic reticulum membrane] <-> phosphatidylethanolamine (1-18:1, 2-16:1) [cell envelope] | several | - | DRS2 [YAL026C] | -
r_3901: lignoceric acid transport, cell envelope-ER membrane | lignoceric acid [cell envelope] <-> lignoceric acid [endoplasmic reticulum membrane] | several | - | - | -
r_3902: cerotic acid transport, cell envelope-ER membrane | cerotic acid [cell envelope] <-> cerotic acid [endoplasmic reticulum membrane] | several | - | - | -
r_3903: phosphatidate (1-16:0, 2-16:1) transport, cell envelope-ER membrane | phosphatidate (1-16:0, 2-16:1) [cell envelope] <-> phosphatidate (1-16:0, 2-16:1) [endoplasmic reticulum membrane] | several | - | - | -
r_3904: phosphatidate (1-16:1, 2-16:1) transport, cell envelope-ER membrane | phosphatidate (1-16:1, 2-16:1) [cell envelope] <-> phosphatidate (1-16:1, 2-16:1) [endoplasmic reticulum membrane] | several | - | - | -
r_3905: phosphatidate (1-18:0, 2-16:1) transport, cell envelope-ER membrane | phosphatidate (1-18:0, 2-16:1) [cell envelope] <-> phosphatidate (1-18:0, 2-16:1) [endoplasmic reticulum membrane] | several | - | - | -
r_3906: phosphatidate (1-18:1, 2-16:1) transport, cell envelope-ER membrane | phosphatidate (1-18:1, 2-16:1) [cell envelope] <-> phosphatidate (1-18:1, 2-16:1) [endoplasmic reticulum membrane] | several | - | - | -
r_3907: phosphatidate (1-16:0, 2-18:1) transport, cell envelope-ER membrane | phosphatidate (1-16:0, 2-18:1) [cell envelope] <-> phosphatidate (1-16:0, 2-18:1) [endoplasmic reticulum membrane] | several | - | - | -
r_3908: phosphatidate (1-16:1, 2-18:1) transport, cell envelope-ER membrane | phosphatidate (1-16:1, 2-18:1) [cell envelope] <-> phosphatidate (1-16:1, 2-18:1) [endoplasmic reticulum membrane] | several | - | - | -
r_3909: phosphatidate (1-18:0, 2-18:1) transport, cell envelope-ER membrane | phosphatidate (1-18:0, 2-18:1) [cell envelope] <-> phosphatidate (1-18:0, 2-18:1) [endoplasmic reticulum membrane] | several | - | - | -
r_3910: phosphatidate (1-18:1, 2-18:1) transport, cell envelope-ER membrane | phosphatidate (1-18:1, 2-18:1) [cell envelope] <-> phosphatidate (1-18:1, 2-18:1) [endoplasmic reticulum membrane] | several | - | - | -
r_3911: 1-phosphatidyl-1D-myo-inositol 4-phosphate (1-16:0, 2-16:1) transport, cell envelope-ER membrane | 1-phosphatidyl-1D-myo-inositol 4-phosphate (1-16:0, 2-16:1) [cell envelope] <-> 1-phosphatidyl-1D-myo-inositol 4-phosphate (1-16:0, 2-16:1) [endoplasmic reticulum membrane] | several | - | - | -
r_3912: 1-phosphatidyl-1D-myo-inositol 4-phosphate (1-16:1, 2-16:1) transport, cell envelope-ER membrane | 1-phosphatidyl-1D-myo-inositol 4-phosphate (1-16:1, 2-16:1) [cell envelope] <-> 1-phosphatidyl-1D-myo-inositol 4-phosphate (1-16:1, 2-16:1) [endoplasmic reticulum membrane] | several | - | - | -
r_3913: 1-phosphatidyl-1D-myo-inositol 4-phosphate (1-18:0, 2-16:1) transport, cell envelope-ER membrane | 1-phosphatidyl-1D-myo-inositol 4-phosphate (1-18:0, 2-16:1) [cell envelope] <-> 1-phosphatidyl-1D-myo-inositol 4-phosphate (1-18:0, 2-16:1) [endoplasmic reticulum membrane] | several | - | - | -
r_3914: 1-phosphatidyl-1D-myo-inositol 4-phosphate (1-18:1, 2-16:1) transport, cell envelope-ER membrane | 1-phosphatidyl-1D-myo-inositol 4-phosphate (1-18:1, 2-16:1) [cell envelope] <-> 1-phosphatidyl-1D-myo-inositol 4-phosphate (1-18:1, 2-16:1) [endoplasmic reticulum membrane] | several | - | - | -
r_3915: 1-phosphatidyl-1D-myo-inositol 4-phosphate (1-16:0, 2-18:1) transport, cell envelope-ER membrane | 1-phosphatidyl-1D-myo-inositol 4-phosphate (1-16:0, 2-18:1) [cell envelope] <-> 1-phosphatidyl-1D-myo-inositol 4-phosphate (1-16:0, 2-18:1) [endoplasmic reticulum membrane] | several | - | - | -
r_3916: 1-phosphatidyl-1D-myo-inositol 4-phosphate (1-16:1, 2-18:1) transport, cell envelope-ER membrane | 1-phosphatidyl-1D-myo-inositol 4-phosphate (1-16:1, 2-18:1) [cell envelope] <-> 1-phosphatidyl-1D-myo-inositol 4-phosphate (1-16:1, 2-18:1) [endoplasmic reticulum membrane] | several | - | - | -
r_3917: 1-phosphatidyl-1D-myo-inositol 4-phosphate (1-18:0, 2-18:1) transport, cell envelope-ER membrane | 1-phosphatidyl-1D-myo-inositol 4-phosphate (1-18:0, 2-18:1) [cell envelope] <-> 1-phosphatidyl-1D-myo-inositol 4-phosphate (1-18:0, 2-18:1) [endoplasmic reticulum membrane] | several | - | - | -
r_3918: 1-phosphatidyl-1D-myo-inositol 4-phosphate (1-18:1, 2-18:1) transport, cell envelope-ER membrane | 1-phosphatidyl-1D-myo-inositol 4-phosphate (1-18:1, 2-18:1) [cell envelope] <-> 1-phosphatidyl-1D-myo-inositol 4-phosphate (1-18:1, 2-18:1) [endoplasmic reticulum membrane] | several | - | - | -
r_3919: 1-phosphatidyl-1D-myo-inositol 4,5-bisphosphate (1-16:0, 2-16:1) transport, cell envelope-ER membrane | 1-phosphatidyl-1D-myo-inositol 4,5-bisphosphate (1-16:0, 2-16:1) [cell envelope] <-> 1-phosphatidyl-1D-myo-inositol 4,5-bisphosphate (1-16:0, 2-16:1) [endoplasmic reticulum membrane] | several | - | - | -
r_3920: 1-phosphatidyl-1D-myo-inositol 4,5-bisphosphate (1-16:1, 2-16:1) transport, cell envelope-ER membrane | 1-phosphatidyl-1D-myo-inositol 4,5-bisphosphate (1-16:1, 2-16:1) [cell envelope] <-> 1-phosphatidyl-1D-myo-inositol 4,5-bisphosphate (1-16:1, 2-16:1) [endoplasmic reticulum membrane] | several | - | - | -
r_3921: 1-phosphatidyl-1D-myo-inositol 4,5-bisphosphate (1-18:0, 2-16:1) transport, cell envelope-ER membrane | 1-phosphatidyl-1D-myo-inositol 4,5-bisphosphate (1-18:0, 2-16:1) [cell envelope] <-> 1-phosphatidyl-1D-myo-inositol 4,5-bisphosphate (1-18:0, 2-16:1) [endoplasmic reticulum membrane] | several | - | - | -
r_3922: 1-phosphatidyl-1D-myo-inositol 4,5-bisphosphate (1-18:1, 2-16:1) transport, cell envelope-ER membrane | 1-phosphatidyl-1D-myo-inositol 4,5-bisphosphate (1-18:1, 2-16:1) [cell envelope] <-> 1-phosphatidyl-1D-myo-inositol 4,5-bisphosphate (1-18:1, 2-16:1) [endoplasmic reticulum membrane] | several | - | - | -
r_3923: 1-phosphatidyl-1D-myo-inositol 4,5-bisphosphate (1-16:0, 2-18:1) transport, cell envelope-ER membrane | 1-phosphatidyl-1D-myo-inositol 4,5-bisphosphate (1-16:0, 2-18:1) [cell envelope] <-> 1-phosphatidyl-1D-myo-inositol 4,5-bisphosphate (1-16:0, 2-18:1) [endoplasmic reticulum membrane] | several | - | - | -
r_3924: 1-phosphatidyl-1D-myo-inositol 4,5-bisphosphate (1-16:1, 2-18:1) transport, cell envelope-ER membrane | 1-phosphatidyl-1D-myo-inositol 4,5-bisphosphate (1-16:1, 2-18:1) [cell envelope] <-> 1-phosphatidyl-1D-myo-inositol 4,5-bisphosphate (1-16:1, 2-18:1) [endoplasmic reticulum membrane] | several | - | - | -
r_3925: 1-phosphatidyl-1D-myo-inositol 4,5-bisphosphate (1-18:0, 2-18:1) transport, cell envelope-ER membrane | 1-phosphatidyl-1D-myo-inositol 4,5-bisphosphate (1-18:0, 2-18:1) [cell envelope] <-> 1-phosphatidyl-1D-myo-inositol 4,5-bisphosphate (1-18:0, 2-18:1) [endoplasmic reticulum membrane] | several | - | - | -
r_3926: 1-phosphatidyl-1D-myo-inositol 4,5-bisphosphate (1-18:1, 2-18:1) transport, cell envelope-ER membrane | 1-phosphatidyl-1D-myo-inositol 4,5-bisphosphate (1-18:1, 2-18:1) [cell envelope] <-> 1-phosphatidyl-1D-myo-inositol 4,5-bisphosphate (1-18:1, 2-18:1) [endoplasmic reticulum membrane] | several | - | - | -
r_3927: zymosteryl palmitoleate transport, ER membrane-cell envelope | zymosteryl palmitoleate [endoplasmic reticulum membrane] <-> zymosteryl palmitoleate [cell envelope] | several | - | - | -
r_3928: zymosteryl oleate transport, ER membrane-cell envelope | zymosteryl oleate [endoplasmic reticulum membrane] <-> zymosteryl oleate [cell envelope] | several | - | - | -